L-methionine biosynthesis I in an organism or community that the file does not name
Subsystem of GCA_002925905.1 (dienerlab/2026_strain_course), a genome-scale metabolic model of an organism or community that the file does not name. It holds 20 reactions and 12 genes.

1. Succinyl-CoA:L-homoserine O-succinyltransferase (rxn01304_c0), EC 2.3.1.46
   Succinyl-CoA + L-Homoserine -> CoA + O-Succinyl-L-homoserine  (cytosol)
   Genes: PRDB01000001_1_495

2. O-Succinyl-L-homoserine succinate-lyase (adding cysteine) (rxn01816_c0), EC 2.5.1.48
   H+ + Succinate + Cystathionine <-> L-Cysteine + O-Succinyl-L-homoserine  (cytosol)
   Genes: PRDB01000001_1_353 or PRDB01000003_1_31 or PRDB01000004_1_52

3. L-Cysteine hydrogen-sulfide-lyase (deaminating; pyruvate-forming) (rxn00566_c0), EC 4.4.1.13
   H2O + L-Cysteine -> H+ + NH3 + Pyruvate + H2S  (cytosol)
   Genes: PRDB01000001_1_353 or PRDB01000001_1_527 or PRDB01000001_1_818 or PRDB01000003_1_31 or PRDB01000004_1_52 or PRDB01000006_1_88 or PRDB01000010_1_104 or PRDB01000014_1_173

4. L-Cystine L-Cysteine-lyase (deaminating) (rxn01735_c0), EC 4.4.1.13
   H2O + L-Cystine <-> NH3 + Pyruvate + Thiocysteine  (cytosol)
   Genes: PRDB01000001_1_353 or PRDB01000001_1_527 or PRDB01000001_1_818 or PRDB01000003_1_31 or PRDB01000004_1_52 or PRDB01000006_1_88 or PRDB01000010_1_104 or PRDB01000014_1_173

5. O4-succinyl-L-homoserine:hydrogen sulfide S-(3-amino-3-carboxypropyl)transferase (rxn05957_c0), EC 2.5.1.48
   H2S + O-Succinyl-L-homoserine <-> Succinate + Homocysteine  (cytosol)
   Genes: PRDB01000001_1_353 or PRDB01000003_1_31 or PRDB01000004_1_52

6. O4-succinyl-L-homoserine:L-selenocysteine Se-(3-amino-3-carboxypropyl)transferase (rxn03383_c0), EC 2.5.1.48
   Selenocysteine + O-Succinylhomoserine <-> H+ + Succinate + Selenocystathionine  (cytosol)
   Genes: PRDB01000001_1_353 or PRDB01000003_1_31 or PRDB01000004_1_52

7. O-Succinyl-L-homoserine succinate-lyase (adding cysteine) (rxn15395_c0), EC 2.5.1.48
   L-Cysteine + O-Succinyl-L-homoserine <-> H+ + Succinate + (2R)-2-azaniumyl-4-{[(2R)-2-azaniumyl-2-carboxylatoethyl]sulfanyl}butanoate  (cytosol)
   Genes: PRDB01000001_1_353 or PRDB01000003_1_31 or PRDB01000004_1_52

8. L-cystathionine L-homocysteine-lyase (deaminating; pyruvate-forming) (rxn15166_c0), EC 4.4.1.13
   H2O + (2R)-2-azaniumyl-4-{[(2R)-2-azaniumyl-2-carboxylatoethyl]sulfanyl}butanoate -> NH3 + Pyruvate + Homocysteine  (cytosol)
   Genes: PRDB01000001_1_353 or PRDB01000003_1_31 or PRDB01000004_1_52 or PRDB01000004_1_66 or PRDB01000006_1_88

9. 5-Methyltetrahydrofolate:L-homocysteine S-methyltransferase (rxn00693_c0), EC 2.1.1.13
   Homocysteine + 5-Methyltetrahydrofolate -> L-Methionine + Tetrahydrofolate  (cytosol)
   Genes: PRDB01000001_1_501

10. 5-Methyltetrahydropteroyltri-L-glutamate:L-homocysteine S-methyltransferase (rxn03052_c0), EC 2.1.1.14
   Homocysteine + 5-Methyltetrahydropteroyltri-L-glutamate -> L-Methionine + Tetrahydropteroyltri-L-glutamate  (cytosol)
   Genes: PRDB01000001_1_438

11. 5-methyltetrahydropteroyltri-L-glutamate:L-selenohomocysteine Se-methyltransferase (rxn16206_c0), EC 2.1.1.13
   5-Methyltetrahydropteroyltri-L-glutamate + Selenohomocysteine <-> Tetrahydropteroyltri-L-glutamate + Selenomethionine  (cytosol)
   Genes: PRDB01000001_1_438 or PRDB01000001_1_501

12. Selenocystathionine L-homocysteine-lyase (deaminating) (rxn03379_c0), EC 4.4.1.13
   H2O + Selenocystathionine -> NH3 + Pyruvate + Selenohomocysteine  (cytosol)
   Genes: PRDB01000001_1_353 or PRDB01000003_1_31 or PRDB01000004_1_52 or PRDB01000004_1_66 or PRDB01000006_1_88

13. O-Acetylhomoserine succinate-lyase (adding cysteine) (rxn03382_c0), EC 2.5.1.48
   Selenocysteine + O-Acetylhomoserine <-> H+ + Acetate + Selenocystathionine  (cytosol)
   Genes: PRDB01000001_1_353 or PRDB01000003_1_31 or PRDB01000004_1_52

14. O-Acetyl-L-homoserine succinate-lyase (adding cysteine) (rxn02302_c0), EC 2.5.1.48
   O-Acetyl-L-homoserine + L-Cysteine <-> H+ + Acetate + Cystathionine  (cytosol)
   Genes: PRDB01000001_1_353 or PRDB01000003_1_31 or PRDB01000004_1_52

15. Cystathionine L-homocysteine-lyase (deaminating) (rxn00950_c0), EC 4.4.1.13
   H2O + Cystathionine -> NH3 + Pyruvate + Homocysteine  (cytosol)
   Genes: PRDB01000001_1_353 or PRDB01000003_1_31 or PRDB01000004_1_52 or PRDB01000004_1_66 or PRDB01000006_1_88

16. O-phosphorylhomoserine:selenocysteine Se-(3-amino-3-carboxypropyl)transferase (rxn06820_c0), EC 2.5.1.48
   Selenocysteine + O-Phosphorylhomoserine <-> Phosphate + H+ + Selenocystathionine  (cytosol)
   Genes: PRDB01000001_1_353 or PRDB01000003_1_31 or PRDB01000004_1_52

17. O-succinylhomoserine lyase (methanethiol) (rxn09948_c0), EC 2.5.1.48
   MTTL + O-Succinyl-L-homoserine -> H+ + L-Methionine + Succinate  (cytosol)
   Genes: PRDB01000001_1_353 or PRDB01000003_1_31 or PRDB01000004_1_52

18. S-Alkyl-L-cysteine alkylthiol-lyase (deaminating) (rxn06282_c0), EC 4.4.1.13
   H2O + H+ + S-Alkyl-L-cysteine -> NH3 + Pyruvate + Alkyl thiol  (cytosol)
   Genes: PRDB01000001_1_353 or PRDB01000003_1_31 or PRDB01000004_1_52 or PRDB01000004_1_66 or PRDB01000006_1_88

19. RS-CH2-CH(NH3+)COO- thiol-lyase (deaminating) (rxn06404_c0), EC 4.4.1.13
   H2O + H+ + S-Aryl-L-cysteine -> NH3 + Pyruvate + RSH  (cytosol)
   Genes: PRDB01000001_1_353 or PRDB01000003_1_31 or PRDB01000004_1_52 or PRDB01000004_1_66 or PRDB01000006_1_88

20. O-phosphorylhomoserine:selenocysteine Se-(3-amino-3-carboxypropyl)transferase (rxn15500_c0), EC 2.5.1.48
   O-Phospho-L-homoserine + Selenocysteine -> Phosphate + Selenocystathionine  (cytosol)
   Genes: PRDB01000001_1_353 or PRDB01000003_1_31 or PRDB01000004_1_52